AGORA2 Enterococcus faecium E3346: CoA synthesis
Organism: Enterococcus faecium E3346
9 reactions and 10 genes.

1. acyl-carrier protein synthase, EC 2.7.8.7
   apoprotein + CoA => acyl carrier protein + H+ + adenosine 3,5-bismonophosphate(4-)  (cytosol)
   Genes: OKQ_RS13195
   MetaNetX MNXR81542

2. 2-dehydropantoate 2-reductase, EC 1.1.1.169
   2-Dehydropantoate + H+ + NADPH => NADP+ + (R)-Pantoate  (cytosol)
   Genes: 1138925.3.1044.peg or 1138925.3.2497.peg

3. Pantothenate Kinase, EC 2.7.1.33
   ATP + (R)-Pantothenate => D-4-Phosphopantothenate + ADP + H+  (cytosol)
   Genes: 1138925.3.1263_7.peg
   Rhea 16376; KEGG R03018; MetaNetX MNXR103050

4. Phosphopantothenate-Cysteine Ligase, EC 6.3.2.-, 6.3.2.5
   D-4-Phosphopantothenate + ATP + L-cysteine => N-((R)-4-Phosphopantothenoyl)-L-cysteine + AMP + H+ + Diphosphate  (cytosol)
   Genes: OKQ_RS10975 or OKQ_RS10970
   Rhea 25159; KEGG R04230; MetaNetX MNXR103120

5. Phosphopantothenoylcysteine Decarboxylase, EC 4.1.1.36
   N-((R)-4-Phosphopantothenoyl)-L-cysteine + H+ => CO2 + Pantetheine 4-phosphate  (cytosol)
   Genes: 1138925.3.998.peg
   Rhea 16796; KEGG R03269; MetaNetX MNXR103098

6. Phosphopantetheine Adenylyltransferase (Ec 2.7.7.3)
   ATP + H+ + Pantetheine 4-phosphate => Dephospho-CoA + Diphosphate  (cytosol)
   Genes: 1138925.3.203_15.peg
   MetaNetX MNXR4514

7. Dephospho Coenzyme A Kinase, EC 2.7.1.24
   ATP + Dephospho-CoA => ADP + CoA + H+  (cytosol)
   Genes: 1138925.3.542_12.peg
   Rhea 18248; KEGG R00130; MetaNetX MNXR97762

8. ATP:Pantothenate 4-Phosphotransferase, EC 2.7.1.33
   ATP + pantetheine <=> ADP + H+ + Pantetheine 4-phosphate  (cytosol)
   Genes: 1138925.3.1263_7.peg
   MetaNetX MNXR5843

9. (R)-4-Phosphopantothenate:L-Cysteine Ligase Ec:6.3.2.5
   D-4-Phosphopantothenate + CTP + L-cysteine => N-((R)-4-Phosphopantothenoyl)-L-cysteine + CMP + H+ + Diphosphate  (cytosol)
   Genes: 1138925.3.997.peg
   MetaNetX MNXR4400

Genes: OKQ_RS13195, 1138925.3.542_12.peg, 1138925.3.1044.peg, 1138925.3.2497.peg, 1138925.3.1263_7.peg, 1138925.3.998.peg, OKQ_RS10975, OKQ_RS10970, 1138925.3.203_15.peg, 1138925.3.997.peg